A KEGG organism pathway
Organism: Ahrensia marina (Prokaryotes > Bacteria > Alphaproteobacteria > Ahrensia) (part 1 of 2)
Derived from the reference map by orthology, which does not show that the pathway is active here.

[Reaction sequence 1]
1. D-Fructose 6-phosphate + D-Glyceraldehyde 3-phosphate <=> D-Erythrose 4-phosphate + D-Xylulose 5-phosphate (R01067, EC 2.2.1.1). Catalysed by transketolase: tkt (ABWH92_08040), ABWH92_18395, ABWH92_18400.
2. D-Erythrose 4-phosphate + D-Fructose 6-phosphate <=> Sedoheptulose 7-phosphate + D-Glyceraldehyde 3-phosphate. Sedoheptulose 7-phosphate + D-Glyceraldehyde 3-phosphate <=> D-Erythrose 4-phosphate + D-Fructose 6-phosphate (R08575, EC 2.2.1.2). Catalysed by transaldolase: fsa (ABWH92_07160).
3. Sedoheptulose 7-phosphate + D-Glyceraldehyde 3-phosphate <=> D-Ribose 5-phosphate + D-Xylulose 5-phosphate (R01641, EC 2.2.1.1). Catalysed by transketolase: tkt, ABWH92_18395, ABWH92_18400.
4. D-Xylulose 5-phosphate <=> D-Ribulose 5-phosphate. D-Ribulose 5-phosphate <=> D-Xylulose 5-phosphate (R01529, EC 5.1.3.1). Catalysed by ribulose-phosphate 3-epimerase: rpe (ABWH92_11700).
5. D-Ribulose 5-phosphate <=> D-Ribose 5-phosphate. D-Ribose 5-phosphate <=> D-Ribulose 5-phosphate (R01056, EC 5.3.1.6). Catalysed by ribose 5-phosphate isomerase A: rpiA (ABWH92_16360).

[Reaction sequence 2]
1. Nitrate <=> Nitrite. Nitrite + Acceptor + H2O <=> Nitrate + Reduced acceptor (R00798, EC 1.7.99.-). Catalysed by nitrate reductase / nitrite oxidoreductase, alpha subunit: ABWH92_15145; nitrate reductase / nitrite oxidoreductase, beta subunit: narH (ABWH92_15140); assimilatory nitrate reductase catalytic subunit: ABWH92_00025; nitrate reductase gamma subunit: narI (ABWH92_15130).
2. Nitrite <=> Ammonia. Ammonia + 3 NAD+ + 2 H2O <=> Nitrite + 3 NADH + 3 H+ (R00787, EC 1.7.1.4). Catalysed by nitrite reductase [NAD(P)H] small subunit: nirD (ABWH92_00030); nitrite reductase [NAD(P)H] large subunit: nirB (ABWH92_00035). Alternatively: Ammonia + 3 NADP+ + 2 H2O <=> Nitrite + 3 NADPH + 3 H+ (R00789, EC 1.7.1.4). Catalysed by nitrite reductase [NAD(P)H] small subunit: nirD; nitrite reductase [NAD(P)H] large subunit: nirB.

[Reaction sequence 3]
1. (S)-Malate <=> Pyruvate + CO2. (S)-Malate + NADP+ <=> Pyruvate + CO2 + NADPH + H+ (R00216, EC 1.1.1.40). Catalysed by malate dehydrogenase (oxaloacetate-decarboxylating)(NADP+): ABWH92_03715, ABWH92_15755.
2. Pyruvate <=> Phosphoenolpyruvate. ATP + Pyruvate + Orthophosphate <=> AMP + Phosphoenolpyruvate + Diphosphate (R00206, EC 2.7.9.1). Catalysed by pyruvate, orthophosphate dikinase: ppdK (ABWH92_00385).

[Reaction sequence 4 (genes listed for only part of it)]
1. Acetyl-CoA <=> Acetoacetyl-CoA. 2 Acetyl-CoA <=> CoA + Acetoacetyl-CoA (R00238, EC 2.3.1.9). Catalysed by acetyl-CoA C-acetyltransferase: ABWH92_04820.
2. Acetoacetyl-CoA <=> (R)-3-Hydroxybutanoyl-CoA. (R)-3-Hydroxybutanoyl-CoA + NADP+ <=> Acetoacetyl-CoA + NADPH + H+ (R01977, EC 1.1.1.36). Catalysed by acetoacetyl-CoA reductase: phbB (ABWH92_04825).
3. (R)-3-Hydroxybutanoyl-CoA <=> Crotonoyl-CoA. (R)-3-Hydroxybutanoyl-CoA <=> Crotonoyl-CoA + H2O (R03027, EC 4.2.1.55). Catalysed by 3-hydroxybutyryl-CoA dehydratase: ABWH92_00620.
4. Crotonoyl-CoA <=> (2S)-Ethylmalonyl-CoA. (2S)-Ethylmalonyl-CoA + NADP+ <=> Crotonoyl-CoA + CO2 + NADPH + H+ (R09291, EC 1.3.1.85). Catalysed by crotonyl-CoA carboxylase/reductase: ccrA (ABWH92_05090).
5. (2S)-Ethylmalonyl-CoA <=> (2R)-Ethylmalonyl-CoA (R09979, EC 5.1.99.1). Catalysed by methylmalonyl-CoA/ethylmalonyl-CoA epimerase: mce (ABWH92_14285).
6. (2R)-Ethylmalonyl-CoA <=> (2S)-Methylsuccinyl-CoA. Reaction R09292. No gene is listed for this step.
7. (2S)-Methylsuccinyl-CoA <=> 2-Methylfumaryl-CoA. (2S)-Methylsuccinyl-CoA + Electron-transferring flavoprotein <=> 2-Methylfumaryl-CoA + Reduced electron-transferring flavoprotein (R09293, EC 1.3.8.12). Catalysed by (2S)-methylsuccinyl-CoA dehydrogenase: ABWH92_05080.
8. 2-Methylfumaryl-CoA <=> L-erythro-3-Methylmalyl-CoA. L-erythro-3-Methylmalyl-CoA <=> 2-Methylfumaryl-CoA + H2O (R05076, EC 4.2.1.148). Catalysed by 2-methylfumaryl-CoA hydratase: ABWH92_07330.
9. L-erythro-3-Methylmalyl-CoA <=> Propanoyl-CoA + Glyoxylate. Propanoyl-CoA + Glyoxylate <=> L-erythro-3-Methylmalyl-CoA (R00934, EC 4.1.3.24). Catalysed by malyl-CoA/(S)-citramalyl-CoA lyase: ABWH92_15240.
10. Glyoxylate <=> L-Malyl-CoA. L-Malyl-CoA <=> Acetyl-CoA + Glyoxylate (R00473, EC 4.1.3.24). Catalysed by malyl-CoA/(S)-citramalyl-CoA lyase: ABWH92_15240.
11. L-Malyl-CoA <=> (S)-Malate. Reaction R10612. No gene is listed for this step.
12. From the product of step 9: Propanoyl-CoA <=> (S)-Methylmalonyl-CoA. ATP + Propanoyl-CoA + HCO3- <=> ADP + Orthophosphate + (S)-Methylmalonyl-CoA (R01859, EC 6.4.1.3). Catalysed by propionyl-CoA carboxylase alpha subunit: ABWH92_13455; propionyl-CoA carboxylase beta subunit: ABWH92_13445.
13. (S)-Methylmalonyl-CoA <=> (R)-Methylmalonyl-CoA. (R)-Methylmalonyl-CoA <=> (S)-Methylmalonyl-CoA (R02765, EC 5.1.99.1). Catalysed by methylmalonyl-CoA/ethylmalonyl-CoA epimerase: mce.
14. (R)-Methylmalonyl-CoA <=> Succinyl-CoA (R00833, EC 5.4.99.2). Catalysed by methylmalonyl-CoA mutase: ABWH92_17990, scpA (ABWH92_17995).

[Reaction sequence 5 (genes listed for only part of it)]
1. Acetyl-CoA <=> Malonyl-CoA. ATP + Acetyl-CoA + HCO3- <=> ADP + Orthophosphate + Malonyl-CoA (R00742, EC 6.4.1.2). Catalysed by acetyl-CoA carboxylase, biotin carboxylase subunit: ABWH92_01405, accC (ABWH92_14630); acetyl-CoA carboxylase carboxyl transferase subunit alpha: ABWH92_05800; acetyl-CoA carboxylase carboxyl transferase subunit beta: accD (ABWH92_01635); acetyl-CoA carboxylase biotin carboxyl carrier protein: ABWH92_01410, accB (ABWH92_14625).
2. Malonyl-CoA <=> 3-Oxopropanoate. Reaction R00740. No gene is listed for this step.
3. 3-Oxopropanoate <=> 3-Hydroxypropanoate. Reaction R09289. No gene is listed for this step.
4. 3-Hydroxypropanoate <=> 3-Hydroxypropionyl-CoA. Reaction R09286. No gene is listed for this step.
5. 3-Hydroxypropionyl-CoA <=> Propenoyl-CoA. 3-Hydroxypropionyl-CoA <=> Propenoyl-CoA + H2O (R03045, EC 4.2.1.17). Catalysed by enoyl-CoA hydratase: ABWH92_03420.
6. Propenoyl-CoA <=> Propanoyl-CoA. Propanoyl-CoA + NADP+ <=> Propenoyl-CoA + NADPH + H+ (R00919, EC 1.3.1.-). Catalysed by acrylyl-CoA reductase (NADPH): ABWH92_00260.
7. Propanoyl-CoA <=> (S)-Methylmalonyl-CoA. Reaction R01859 (ABWH92_13455, ABWH92_13445), as in step 12 of reaction sequence 4.
8. (S)-Methylmalonyl-CoA <=> (R)-Methylmalonyl-CoA. Reaction R02765 (mce), as in step 13 of reaction sequence 4.
9. (R)-Methylmalonyl-CoA <=> Succinyl-CoA. Reaction R00833 (ABWH92_17990, scpA), as in step 14 of reaction sequence 4.
10. Succinyl-CoA <=> Succinate. Reaction R00406. No gene is listed for this step.
11. Succinate <=> Fumarate. Quinone + Succinate <=> Hydroquinone + Fumarate (R02164, EC 1.3.5.1). Catalysed by succinate dehydrogenase flavoprotein subunit: sdhA (ABWH92_07085); succinate dehydrogenase iron-sulfur subunit: ABWH92_07075; succinate dehydrogenase cytochrome b subunit: sdhC (ABWH92_07095); succinate dehydrogenase membrane anchor subunit: sdhD (ABWH92_07090).
12. Fumarate <=> (S)-Malate. (S)-Malate <=> Fumarate + H2O (R01082, EC 4.2.1.2). Catalysed by fumarate hydratase, class II: fumC (ABWH92_11115).
13. (S)-Malate <=> L-Malyl-CoA. Reaction R00406. No gene is listed for this step.
14. L-Malyl-CoA <=> Acetyl-CoA + Glyoxylate. Reaction R00473 (ABWH92_15240), as in step 10 of reaction sequence 4.
15. From the product of step 6: Propanoyl-CoA <=> L-erythro-3-Methylmalyl-CoA. Reaction R00934 (ABWH92_15240), as in step 9 of reaction sequence 4.
16. L-erythro-3-Methylmalyl-CoA <=> 2-Methylfumaryl-CoA. Reaction R05076 (ABWH92_07330), as in step 8 of reaction sequence 4.
17. 2-Methylfumaryl-CoA <=> 3-Methylfumaryl-CoA. Reaction R09283. No gene is listed for this step.
18. 3-Methylfumaryl-CoA <=> (3S)-Citramalyl-CoA. Reaction R09282. No gene is listed for this step.
19. (3S)-Citramalyl-CoA <=> Acetyl-CoA + Pyruvate (R00237, EC 4.1.3.25). Catalysed by malyl-CoA/(S)-citramalyl-CoA lyase: ABWH92_15240.

[Reaction sequence 6 (genes listed for only part of it)]
1. CO2 + D-Ribulose 1,5-bisphosphate <=> 3-Phospho-D-glycerate. Reaction R00024. No gene is listed for this step.
2. 3-Phospho-D-glycerate <=> 3-Phospho-D-glyceroyl phosphate. Reaction R01512. No gene is listed for this step.
3. 3-Phospho-D-glyceroyl phosphate <=> D-Glyceraldehyde 3-phosphate. D-Glyceraldehyde 3-phosphate + Orthophosphate + NAD+ <=> 3-Phospho-D-glyceroyl phosphate + NADH + H+ (R01061, EC 1.2.1.12). Catalysed by glyceraldehyde 3-phosphate dehydrogenase (phosphorylating): ABWH92_01450, gap (ABWH92_08035).
4. D-Glyceraldehyde 3-phosphate <=> Glycerone phosphate (R01015, EC 5.3.1.1). Catalysed by triosephosphate isomerase (TIM): tpiA (ABWH92_13540).
5. D-Glyceraldehyde 3-phosphate + Glycerone phosphate <=> D-Fructose 1,6-bisphosphate. D-Fructose 1,6-bisphosphate <=> Glycerone phosphate + D-Glyceraldehyde 3-phosphate (R01068, EC 4.1.2.13). Catalysed by fructose-bisphosphate aldolase, class I: ABWH92_08020; fructose-bisphosphate aldolase, class II: ABWH92_18320.
6. D-Fructose 1,6-bisphosphate <=> D-Fructose 6-phosphate. D-Fructose 1,6-bisphosphate + H2O <=> D-Fructose 6-phosphate + Orthophosphate (R00762, EC 3.1.3.11). Catalysed by fructose-1,6-bisphosphatase I: ABWH92_17130; fructose-1,6-bisphosphatase II / sedoheptulose-1,7-bisphosphatase: glpX (ABWH92_15695).
7. D-Fructose 6-phosphate + D-Glyceraldehyde 3-phosphate <=> D-Erythrose 4-phosphate + D-Xylulose 5-phosphate. Reaction R01067 (tkt, ABWH92_18395, ABWH92_18400), as in step 1 of reaction sequence 1.
8. D-Erythrose 4-phosphate + Glycerone phosphate <=> Sedoheptulose 1,7-bisphosphate. Sedoheptulose 1,7-bisphosphate <=> Glycerone phosphate + D-Erythrose 4-phosphate (R01829, EC 4.1.2.13). Catalysed by fructose-bisphosphate aldolase, class I: ABWH92_08020; fructose-bisphosphate aldolase, class II: ABWH92_18320.
9. From the product of step 7: D-Erythrose 4-phosphate + D-Fructose 6-phosphate <=> Sedoheptulose 7-phosphate + D-Glyceraldehyde 3-phosphate. Reaction R08575 (fsa), as in step 2 of reaction sequence 1.
10. From the product of step 8: Sedoheptulose 1,7-bisphosphate <=> Sedoheptulose 7-phosphate. Sedoheptulose 1,7-bisphosphate + H2O <=> Sedoheptulose 7-phosphate + Orthophosphate (R01845, EC 3.1.3.11, 3.1.3.37). Catalysed by fructose-1,6-bisphosphatase II / sedoheptulose-1,7-bisphosphatase: glpX.
11. Sedoheptulose 7-phosphate + D-Glyceraldehyde 3-phosphate <=> D-Ribose 5-phosphate + D-Xylulose 5-phosphate. Reaction R01641 (tkt, ABWH92_18395, ABWH92_18400), as in step 3 of reaction sequence 1.
12. D-Ribose 5-phosphate <=> D-Ribulose 5-phosphate. Reaction R01056 (rpiA), as in step 5 of reaction sequence 1.
13. From the product of step 11: D-Xylulose 5-phosphate <=> D-Ribulose 5-phosphate. Reaction R01529 (rpe), as in step 4 of reaction sequence 1.
14. D-Ribulose 5-phosphate <=> D-Ribulose 1,5-bisphosphate. Reaction R01523. No gene is listed for this step.

[Reaction sequence 7 (genes listed for only part of it)]
1. Acetyl-CoA <=> Pyruvate. Reaction R01196 or R10866. No gene is listed for this step.
2. Pyruvate <=> Phosphoenolpyruvate. ATP + Pyruvate + H2O <=> AMP + Phosphoenolpyruvate + Orthophosphate (R00199, EC 2.7.9.2). Catalysed by pyruvate, water dikinase: ABWH92_01320, ppsA (ABWH92_10595). Alternatively: Reaction R00206 (ppdK), as in step 2 of reaction sequence 3.
3. Phosphoenolpyruvate <=> Oxaloacetate. Reaction R00345. No gene is listed for this step.
Alternative to steps 2-3: Pyruvate <=> Oxaloacetate. ATP + Pyruvate + HCO3- <=> ADP + Orthophosphate + Oxaloacetate (R00344, EC 6.4.1.1). Catalysed by pyruvate carboxylase: pyc (ABWH92_00885).
4. Oxaloacetate <=> (S)-Malate. (S)-Malate + NAD+ <=> Oxaloacetate + NADH + H+ (R00342, EC 1.1.1.37). Catalysed by malate dehydrogenase: mdh (ABWH92_07030).
5. (S)-Malate <=> Fumarate. Reaction R01082 (fumC), as in step 12 of reaction sequence 5.
6. Fumarate <=> Succinate. Reaction R02164 (sdhA, ABWH92_07075, sdhC, sdhD), as in step 11 of reaction sequence 5.
7. Succinate <=> Succinyl-CoA. ATP + Succinate + CoA <=> ADP + Orthophosphate + Succinyl-CoA (R00405, EC 6.2.1.5). Catalysed by succinyl-CoA synthetase alpha subunit: sucD (ABWH92_07020); succinyl-CoA synthetase beta subunit: sucC (ABWH92_07025).
8. Succinyl-CoA <=> 2-Oxoglutarate. Reaction R01197. No gene is listed for this step.
9. 2-Oxoglutarate <=> Isocitrate. Isocitrate + NADP+ <=> 2-Oxoglutarate + CO2 + NADPH + H+ (R00267, EC 1.1.1.42). Catalysed by isocitrate dehydrogenase: ABWH92_11605.
10. Isocitrate <=> cis-Aconitate. Isocitrate <=> cis-Aconitate + H2O (R01900, EC 4.2.1.3). Catalysed by aconitate hydratase A / 2-methylisocitrate dehydratase: acnA (ABWH92_07270).
11. cis-Aconitate <=> Citrate. Citrate <=> cis-Aconitate + H2O (R01325, EC 4.2.1.3). Catalysed by aconitate hydratase A / 2-methylisocitrate dehydratase: acnA.
12. Citrate <=> (3S)-Citryl-CoA. Reaction R01322. No gene is listed for this step.
13. (3S)-Citryl-CoA <=> Oxaloacetate + Acetyl-CoA. Reaction R00354. No gene is listed for this step.

[Reaction sequence 8 (genes listed for only part of it)]
1. beta-D-Glucose 6-phosphate <=> D-Glucono-1,5-lactone 6-phosphate. Reaction R02736 or R10907. No gene is listed for this step.
2. D-Glucono-1,5-lactone 6-phosphate <=> 6-Phospho-D-gluconate. Reaction R02035. No gene is listed for this step.
3. 6-Phospho-D-gluconate <=> D-Ribulose 5-phosphate. Reaction R01528 or R10221. No gene is listed for this step.
4. D-Ribulose 5-phosphate <=> D-Xylulose 5-phosphate. Reaction R01529 (rpe), as in step 4 of reaction sequence 1.
5. From the product of step 3: D-Ribulose 5-phosphate <=> D-Ribose 5-phosphate. Reaction R01056 (rpiA), as in step 5 of reaction sequence 1.
6. D-Ribose 5-phosphate + D-Xylulose 5-phosphate <=> Sedoheptulose 7-phosphate + D-Glyceraldehyde 3-phosphate. Reaction R01641 (tkt, ABWH92_18395, ABWH92_18400), as in step 3 of reaction sequence 1.
7. Sedoheptulose 7-phosphate + D-Glyceraldehyde 3-phosphate <=> D-Erythrose 4-phosphate + D-Fructose 6-phosphate. Reaction R08575 (fsa), as in step 2 of reaction sequence 1.
8. D-Erythrose 4-phosphate + D-Xylulose 5-phosphate <=> D-Fructose 6-phosphate + D-Glyceraldehyde 3-phosphate. Reaction R01067 (tkt, ABWH92_18395, ABWH92_18400), as in step 1 of reaction sequence 1.
9. D-Fructose 6-phosphate <=> alpha-D-Glucose 6-phosphate. alpha-D-Glucose 6-phosphate <=> D-Fructose 6-phosphate (R13199, EC 5.3.1.9). Catalysed by glucose-6-phosphate isomerase: pgi (ABWH92_03070); glucose-6-phosphate isomerase, archaeal: ABWH92_06820.
10. alpha-D-Glucose 6-phosphate <=> beta-D-Glucose 6-phosphate (R02739, EC 5.3.1.9). Catalysed by glucose-6-phosphate isomerase: pgi; glucose-6-phosphate isomerase, archaeal: ABWH92_06820.

[Reaction sequence 9 (genes listed for only part of it)]
1. Glycine <=> L-Serine. 5,10-Methylenetetrahydrofolate + Glycine + H2O <=> Tetrahydrofolate + L-Serine (R00945, EC 2.1.2.1). Catalysed by glycine hydroxymethyltransferase: glyA (ABWH92_14825).
2. L-Serine <=> Hydroxypyruvate. Reaction R00588. No gene is listed for this step.
3. Hydroxypyruvate <=> D-Glycerate. D-Glycerate + NAD+ <=> Hydroxypyruvate + NADH + H+ (R01388, EC 1.1.1.26, 1.1.1.81). Catalysed by glyoxylate reductase: ABWH92_01605; glyoxylate/hydroxypyruvate reductase: ABWH92_02620.
4. D-Glycerate <=> 2-Phospho-D-glycerate. D-Glycerate + ATP <=> 2-Phospho-D-glycerate + ADP (R08572, EC 2.7.1.165). Catalysed by glycerate 2-kinase: ABWH92_07380.
5. 2-Phospho-D-glycerate <=> Phosphoenolpyruvate. 2-Phospho-D-glycerate <=> Phosphoenolpyruvate + H2O (R00658, EC 4.2.1.11). Catalysed by enolase 1/2/3: eno (ABWH92_13575).
6. Phosphoenolpyruvate <=> Oxaloacetate. Reaction R00345. No gene is listed for this step.
7. Oxaloacetate <=> (S)-Malate. Reaction R00342 (mdh), as in step 4 of reaction sequence 7.
8. (S)-Malate <=> L-Malyl-CoA. Reaction R01256. No gene is listed for this step.
9. L-Malyl-CoA <=> Glyoxylate. Reaction R00473 (ABWH92_15240), as in step 10 of reaction sequence 4.
10. Glyoxylate <=> Glycine. Reaction R00588. No gene is listed for this step.

[Reaction sequence 10]
1. 5-Amino-6-(1-D-ribitylamino)uracil <=> 5-Amino-5-(4-hydroxybenzyl)-6-(D-ribitylimino)-5,6-dihydrouracil. 5-Amino-6-(1-D-ribitylamino)uracil + L-Tyrosine + S-Adenosyl-L-methionine <=> 5-Amino-5-(4-hydroxybenzyl)-6-(D-ribitylimino)-5,6-dihydrouracil + Iminoglycine + L-Methionine + 5'-Deoxyadenosine (R12161, EC 2.5.1.147). Catalysed by FO synthase: cofH (ABWH92_09345).
2. 5-Amino-5-(4-hydroxybenzyl)-6-(D-ribitylimino)-5,6-dihydrouracil <=> 7,8-Didemethyl-8-hydroxy-5-deazariboflavin. 5-Amino-5-(4-hydroxybenzyl)-6-(D-ribitylimino)-5,6-dihydrouracil + S-Adenosyl-L-methionine <=> 7,8-Didemethyl-8-hydroxy-5-deazariboflavin + Ammonia + L-Methionine + 5'-Deoxyadenosine (R12162, EC 4.3.1.32). Catalysed by FO synthase: cofH.
3. New starting compound: (2S)-2-Phospholactate <=> (2S)-Lactyl-2-diphospho-5'-guanosine. (2S)-2-Phospholactate + GTP <=> (2S)-Lactyl-2-diphospho-5'-guanosine + Diphosphate (R09397, EC 2.7.7.68). Catalysed by 2-phospho-L-lactate/phosphoenolpyruvate guanylyltransferase: cofC (ABWH92_09355).
4. (2S)-Lactyl-2-diphospho-5'-guanosine + 7,8-Didemethyl-8-hydroxy-5-deazariboflavin <=> Coenzyme F420-0. 7,8-Didemethyl-8-hydroxy-5-deazariboflavin + (2S)-Lactyl-2-diphospho-5'-guanosine <=> Coenzyme F420-0 + GMP (R09398, EC 2.7.8.28). Catalysed by LPPG:FO 2-phospho-L-lactate transferase: cofD (ABWH92_09350).
5. Coenzyme F420-0 <=> Coenzyme F420-1. Coenzyme F420-0 + GTP + L-Glutamate <=> Coenzyme F420-1 + GDP + Orthophosphate (R09399, EC 6.3.2.31). Catalysed by coenzyme F420-0:L-glutamate ligase / coenzyme F420-1:gamma-L-glutamate ligase: cofE (ABWH92_09360).
6. Coenzyme F420-1 <=> Coenzyme F420. Coenzyme F420-1 + GTP + L-Glutamate <=> Coenzyme F420 + GDP + Orthophosphate (R09400, EC 6.3.2.34). Catalysed by coenzyme F420-0:L-glutamate ligase / coenzyme F420-1:gamma-L-glutamate ligase: cofE.

[Reaction sequence 11 (genes listed for only part of it)]
1. D-Galacturonate <=> D-Tagaturonate (R01983, EC 5.3.1.12). Catalysed by glucuronate isomerase: uxaC (ABWH92_11305).
2. D-Tagaturonate <=> D-Altronate. Reaction R02555. No gene is listed for this step.
3. D-Altronate <=> 2-Dehydro-3-deoxy-D-gluconate. Reaction R01540. No gene is listed for this step.
4. 2-Dehydro-3-deoxy-D-gluconate <=> 2-Dehydro-3-deoxy-6-phospho-D-gluconate. ATP + 2-Dehydro-3-deoxy-D-gluconate <=> ADP + 2-Dehydro-3-deoxy-6-phospho-D-gluconate (R01541, EC 2.7.1.45). Catalysed by 2-dehydro-3-deoxygluconokinase: ABWH92_04670, ABWH92_10755.
5. 2-Dehydro-3-deoxy-6-phospho-D-gluconate <=> Pyruvate + D-Glyceraldehyde 3-phosphate. 2-Dehydro-3-deoxy-6-phospho-D-gluconate <=> D-Glyceraldehyde 3-phosphate + Pyruvate (R05605, EC 4.1.2.14). Catalysed by 2-dehydro-3-deoxyphosphogluconate aldolase / (4S)-4-hydroxy-2-oxoglutarate aldolase: eda (ABWH92_06815).

[Reaction sequence 12 (genes listed for only part of it)]
1. Ectoine <=> N(alpha)-Acetyl-L-2,4-diaminobutyrate. Reaction R09800. No gene is listed for this step.
2. N(alpha)-Acetyl-L-2,4-diaminobutyrate <=> L-2,4-Diaminobutanoate. N(alpha)-Acetyl-L-2,4-diaminobutyrate + H2O <=> L-2,4-Diaminobutanoate + Acetate (R09801, EC 3.5.1.125). Catalysed by N2-acetyl-L-2,4-diaminobutanoate deacetylase: ABWH92_06150.
3. L-2,4-Diaminobutanoate <=> L-Aspartate 4-semialdehyde. L-Glutamate + L-Aspartate 4-semialdehyde <=> 2-Oxoglutarate + L-2,4-Diaminobutanoate (R06977, EC 2.6.1.76). Catalysed by L-2,4-diaminobutyrate transaminase: ABWH92_17905.
4. L-Aspartate 4-semialdehyde <=> L-Aspartate. Reaction R09805. No gene is listed for this step.

[Further reactions]
Crotonoyl-CoA <=> (S)-3-Hydroxybutanoyl-CoA. (S)-3-Hydroxybutanoyl-CoA <=> Crotonoyl-CoA + H2O (R03026, EC 4.2.1.17). Catalysed by enoyl-CoA hydratase: ABWH92_03420.
Oxaloacetate + Acetyl-CoA <=> Citrate. Citrate + CoA <=> Acetyl-CoA + H2O + Oxaloacetate (R00351, EC 2.3.3.1). Catalysed by citrate synthase: gltA (ABWH92_14180).
Isocitrate <=> Oxalosuccinate. Isocitrate + NADP+ <=> Oxalosuccinate + NADPH + H+ (R01899, EC 1.1.1.42). Catalysed by isocitrate dehydrogenase: ABWH92_11605.
Oxalosuccinate <=> 2-Oxoglutarate. Oxalosuccinate <=> 2-Oxoglutarate + CO2 (R00268, EC 1.1.1.42). Catalysed by isocitrate dehydrogenase: ABWH92_11605.
2-Oxoglutarate <=> L-Glutamate. L-Glutamate + NADP+ + H2O <=> 2-Oxoglutarate + Ammonia + NADPH + H+ (R00248, EC 1.4.1.13). Catalysed by glutamate synthase (NADPH) large chain: gltB (ABWH92_04900); glutamate synthase (NADPH) small chain: ABWH92_04905.
5-Oxopentanoate <=> Glutarate. 5-Oxopentanoate + NAD+ + H2O <=> Glutarate + NADH + H+ (R02401, EC 1.2.1.20). Catalysed by succinate-semialdehyde dehydrogenase / glutarate-semialdehyde dehydrogenase: ABWH92_01355, ABWH92_08520, ABWH92_17910.
(S)-2-Hydroxyglutarate <=> 2-Oxoglutarate. (S)-2-Hydroxyglutarate + Quinone <=> 2-Oxoglutarate + Hydroquinone (R12217, EC 1.1.5.13). Catalysed by (S)-2-hydroxyglutarate dehydrogenase: lhgO (ABWH92_09565).
Glutarate <=> Glutaryl-CoA. Glutarate + Succinyl-CoA <=> Glutaryl-CoA + Succinate (R13035, EC 2.8.3.-). Catalysed by glutaryl-CoA transferase: ABWH92_13740.
Glutaryl-CoA <=> Crotonoyl-CoA. Glutaryl-CoA + Electron-transferring flavoprotein <=> Crotonoyl-CoA + Reduced electron-transferring flavoprotein + CO2 (R02488, EC 1.3.8.6). Catalysed by glutaryl-CoA dehydrogenase: ABWH92_17975.
trans-Cinnamate <=> cis-3-(3-Carboxyethenyl)-3,5-cyclohexadiene-1,2-diol. trans-Cinnamate + Oxygen + NADH + H+ <=> cis-3-(3-Carboxyethenyl)-3,5-cyclohexadiene-1,2-diol + NAD+ (R06783, EC 1.14.12.19). Catalysed by 3-phenylpropionate/trans-cinnamate dioxygenase ferredoxin reductase component: ABWH92_16160.
trans-3-Hydroxycinnamate <=> trans-2,3-Dihydroxycinnamate. trans-3-Hydroxycinnamate + Oxygen + NADH + H+ <=> trans-2,3-Dihydroxycinnamate + H2O + NAD+ (R06787, EC 1.14.13.127). Catalysed by 3-(3-hydroxy-phenyl)propionate hydroxylase: ABWH92_17555.
5-Carboxy-2-pentenoyl-CoA <=> (3S)-3-Hydroxyadipyl-CoA. 5-Carboxy-2-pentenoyl-CoA + H2O <=> (3S)-3-Hydroxyadipyl-CoA (R06942, EC 4.2.1.17). Catalysed by enoyl-CoA hydratase: ABWH92_03420.
(3S)-3-Hydroxyadipyl-CoA <=> 3-Oxoadipyl-CoA. (3S)-3-Hydroxyadipyl-CoA + NAD+ <=> 3-Oxoadipyl-CoA + NADH + H+ (R06941, EC 1.1.1.157). Catalysed by 3-hydroxybutyryl-CoA dehydrogenase: ABWH92_05035.
Acetate <=> Acetyl phosphate. ATP + Acetate <=> ADP + Acetyl phosphate (R00315, EC 2.7.2.1). Catalysed by acetate kinase: ABWH92_09665.
Acetate <=> Acetyl-CoA. ATP + Acetate + CoA <=> AMP + Diphosphate + Acetyl-CoA (R00235, EC 6.2.1.1). Catalysed by acetyl-CoA synthetase: acs (ABWH92_04200), ABWH92_05195.
10-Formyltetrahydrofolate <=> 5,10-Methenyltetrahydrofolate. 5,10-Methenyltetrahydrofolate + H2O <=> 10-Formyltetrahydrofolate + H+ (R01655, EC 3.5.4.9). Catalysed by methylenetetrahydrofolate dehydrogenase (NADP+) / methenyltetrahydrofolate cyclohydrolase: folD (ABWH92_03065).
5,10-Methenyltetrahydrofolate <=> 5,10-Methylenetetrahydrofolate. 5,10-Methylenetetrahydrofolate + NADP+ <=> 5,10-Methenyltetrahydrofolate + NADPH (R01220, EC 1.5.1.5). Catalysed by methylenetetrahydrofolate dehydrogenase (NADP+) / methenyltetrahydrofolate cyclohydrolase: folD.
5,10-Methylenetetrahydrofolate <=> 5-Methyltetrahydrofolate. 5-Methyltetrahydrofolate + NAD+ <=> 5,10-Methylenetetrahydrofolate + NADH + H+ (R07168, EC 1.5.1.54). Catalysed by methylenetetrahydrofolate reductase (NADH): metF (ABWH92_10905).
(2R)-3-Sulfolactate <=> 3-Sulfopyruvate. (2R)-3-Sulfolactate + NAD+ <=> 3-Sulfopyruvate + NADH + H+ (R07136, EC 1.1.1.37). Catalysed by malate dehydrogenase: mdh.
D-Galactonate <=> 2-Dehydro-3-deoxy-D-galactonate. D-Galactonate <=> 2-Dehydro-3-deoxy-D-galactonate + H2O (R03033, EC 4.2.1.6). Catalysed by galactonate dehydratase: dgoD (ABWH92_06555).
L-Aspartate <=> 4-Phospho-L-aspartate. ATP + L-Aspartate <=> ADP + 4-Phospho-L-aspartate (R00480, EC 2.7.2.4). Catalysed by aspartate kinase: ABWH92_05890.
4-Phospho-L-aspartate <=> L-Aspartate 4-semialdehyde. L-Aspartate 4-semialdehyde + Orthophosphate + NADP+ <=> 4-Phospho-L-aspartate + NADPH + H+ (R02291, EC 1.2.1.11). Catalysed by aspartate-semialdehyde dehydrogenase: ABWH92_05610.
3-Oxopropanoate <=> Acetyl-CoA. 3-Oxopropanoate + CoA + NAD+ <=> Acetyl-CoA + CO2 + NADH + H+ (R00705, EC 1.2.1.18, 1.2.1.27). Catalysed by malonate-semialdehyde dehydrogenase (acetylating) / methylmalonate-semialdehyde dehydrogenase: ABWH92_02110.
3-Oxopropanoate <=> Acetyl-CoA. 3-Oxopropanoate + CoA + NADP+ <=> Acetyl-CoA + CO2 + NADPH + H+ (R00706, EC 1.2.1.18). Catalysed by malonate-semialdehyde dehydrogenase (acetylating) / methylmalonate-semialdehyde dehydrogenase: ABWH92_02110.
Oxaloacetate <=> Phosphoenolpyruvate. ATP + Oxaloacetate <=> ADP + Phosphoenolpyruvate + CO2 (R00341, EC 4.1.1.49). Catalysed by phosphoenolpyruvate carboxykinase (ATP): ABWH92_01810.
Sulfate <=> Adenylyl sulfate. ATP + Sulfate <=> Diphosphate + Adenylyl sulfate (R00529, EC 2.7.7.4). Catalysed by sulfate adenylyltransferase subunit 1: cysN (ABWH92_16310); sulfate adenylyltransferase subunit 2: cysD (ABWH92_16305).
3'-Phosphoadenylyl sulfate <=> Sulfite. Thioredoxin + 3'-Phosphoadenylyl sulfate <=> Thioredoxin disulfide + Sulfite + Adenosine 3',5'-bisphosphate (R02021, EC 1.8.4.8). Catalysed by phosphoadenosine phosphosulfate reductase: ABWH92_16300.
Sulfite <=> Hydrogen sulfide. Hydrogen sulfide + 3 NADP+ + 3 H2O <=> Sulfite + 3 NADPH + 3 H+ (R00858, EC 1.8.1.2). Catalysed by sulfite reductase (NADPH) hemoprotein beta-component: ABWH92_16280.
2-Oxo-2,3-dihydrofuran-5-acetate <=> 3-Oxoadipate. 2-Oxo-2,3-dihydrofuran-5-acetate + H2O <=> 3-Oxoadipate (R02991, EC 3.1.1.24). Catalysed by 3-oxoadipate enol-lactonase: ABWH92_05810.
Nitrate <=> Nitrite. Nitrate + Hydroquinone <=> Nitrite + Quinone + H2O (R09497, EC 1.7.5.1). Catalysed by nitrate reductase / nitrite oxidoreductase, alpha subunit: ABWH92_15145; nitrate reductase / nitrite oxidoreductase, beta subunit: narH; nitrate reductase gamma subunit: narI.
(Z)-But-2-ene-1,2,3-tricarboxylate <=> (2S,3R)-3-Hydroxybutane-1,2,3-tricarboxylate. (2S,3R)-3-Hydroxybutane-1,2,3-tricarboxylate <=> (Z)-But-2-ene-1,2,3-tricarboxylate + H2O (R04425, EC 4.2.1.99). Catalysed by aconitate hydratase A / 2-methylisocitrate dehydratase: acnA.
Glycolate <=> Glyoxylate. Glycolate + NADP+ <=> Glyoxylate + NADPH + H+ (R00465, EC 1.1.1.79). Catalysed by glyoxylate/hydroxypyruvate reductase: ABWH92_02620.
Glycolate <=> Glyoxylate. Glycolate + Oxygen <=> Glyoxylate + Hydrogen peroxide (R00475, EC 1.1.3.15). Catalysed by glycolate dehydrogenase FAD-linked subunit: ABWH92_00825; glycolate dehydrogenase FAD-binding subunit: glcE (ABWH92_00820); glycolate dehydrogenase iron-sulfur subunit: glcF (ABWH92_00815).
Glycolate <=> Glyoxylate. Glycolate + Acceptor <=> Glyoxylate + Reduced acceptor (R00476, EC 1.1.99.14). Catalysed by glycolate dehydrogenase FAD-linked subunit: ABWH92_00825; glycolate dehydrogenase FAD-binding subunit: glcE; glycolate dehydrogenase iron-sulfur subunit: glcF.
Glycolate <=> Glyoxylate. Glycolate + NAD+ <=> Glyoxylate + NADH + H+ (R00717, EC 1.1.1.26). Catalysed by glyoxylate reductase: ABWH92_01605.

The pathway described above: Microbial metabolism in diverse environments - Ahrensia marina
KEGG pathway amax01120
Class: Pathway map
